# De Novo Triacylglycerol Biosynthesis TG(18:0/20:0/22:0) (SMP0018327, PW019202)

Organism: Homo sapiens
Category: Metabolic

## Summary
A triglyceride (TG, triacylglycerol, TAG, or triacylglyceride) is an ester derived from glycerol and three fatty acids. Triglycerides are the main constituents of body fat in humans and other animals, as well as vegetable fat. They are also present in the blood to enable the bidirectional transference of adipose fat and blood glucose from the liver, and are a major component of human skin oils. (Wikipedia) De novo biosynthesis of triglycerides is also known as the phosphatidic acid pathway, and it is mainly associated with the liver and adipose tissue. All membrane-localized enzymes are coloured dark green in the image. First, dihydroxyacetone phosphate (or glycerone phosphate) from glycolysis is used by the cytosolic enzyme glycerol-3-phosphate dehydrogenase [NAD(+)] to synthesize sn-glycerol 3-phosphate. Second, the mitochondrial outer membrane enzyme glycerol-3-phosphate acyltransferase esterifies an acyl-group to the sn-1 position of sn-glycerol 3-phosphate to form 1-acyl-sn-glycerol 3-phosphate (lysophosphatidic acid or LPA). The next three steps are localized to the endoplasmic reticulum membrane. The enzyme 1-acyl-sn-glycerol-3-phosphate acyltransferase converts LPA into phosphatidic acid (1,2-diacyl-sn-glycerol 3-phosphate) by esterifying an acyl-group to the sn-2 position of the glycerol backbone. Next, magnesium-dependent phosphatidate phosphatase catalyzes the conversion of phosphatidic acid into diacylglycerol. Last, the enzyme diacylglycerol O-acyltransferase synthesizes triacylglycerol from diacylglycerol and a fatty acyl-CoA.

## Proteins
1-acyl-sn-glycerol-3-phosphate acyltransferase alpha (AGPAT1, Q99943); Diacylglycerol O-acyltransferase 1 (DGAT1, O75907); Glycerol-3-phosphate acyltransferase 1, mitochondrial (GPAM, Q9HCL2); Glycerol-3-phosphate dehydrogenase [NAD(+)], cytoplasmic (GPD1, P21695); Phosphatidate phosphatase LPIN1 (LPIN1, Q14693)

## Metabolites
Coenzyme A; DG(18:0/20:0/0:0); Dihydroxyacetone phosphate; Docosanoyl-CoA; Eicosanoyl-CoA; Glycerol 3-phosphate; Hydrogen Ion; LPA(18:0/0:0); NAD; NADH; PA(18:0/20:0); Phosphate; Stearoyl-CoA; TG(18:0/20:0/22:0); Water

## Reactions and transport
1. NADH + Dihydroxyacetone phosphate + Hydrogen Ion => NAD + Glycerol 3-phosphate; catalysed by Glycerol-3-phosphate dehydrogenase [NAD(+)], cytoplasmic (GPD1)
2. Stearoyl-CoA + Glycerol 3-phosphate => Coenzyme A + LPA(18:0/0:0); catalysed by Glycerol-3-phosphate acyltransferase 1, mitochondrial (GPAM)
3. Eicosanoyl-CoA + LPA(18:0/0:0) => Coenzyme A + PA(18:0/20:0); catalysed by 1-acyl-sn-glycerol-3-phosphate acyltransferase alpha (AGPAT1)
4. PA(18:0/20:0) + Water => DG(18:0/20:0/0:0) + Phosphate; catalysed by Phosphatidate phosphatase LPIN1 (LPIN1)
5. Docosanoyl-CoA + DG(18:0/20:0/0:0) => Coenzyme A + TG(18:0/20:0/22:0); catalysed by Diacylglycerol O-acyltransferase 1 (DGAT1)

## Linked pathways
Glycolysis via Dihydroxyacetone phosphate

## References
PMID 18238778, PMID 21873652, PMID 16214399, PMID 8944226, PMID 24549054, PMID 7772607, PMID 14702039, PMID 17974005